One subsystem of AGORA2 Salmonella enterica subsp enterica serovar Enteritidis str 81 2625, a genome-scale metabolic model of Salmonella enterica subsp enterica serovar Enteritidis str 81 2625, version 2.01: 8 reactions and 11 genes.

1. (5-Glutamyl)-peptide:amino-acid 5-glutamyltransferase, EC 2.3.2.2
   L-3-Cyanoalanine + L-glutamate + H+ ⇌ gamma-Glutamyl-beta-cyanoalanine + H2O  (cytosol)
   Genes: SEEE2625_RS31840

2. (5-Glutamyl)-peptide:amino-acid 5-glutamyltransferase, EC 2.3.2.2
   L-3-Cyanoalanine + L-glutamate + 2 H+ → gamma-Glutamyl-3-aminopropiononitrile + CO2 + H2O  (cytosol)
   Genes: SEEE2625_RS31840

3. Alanyl Aminopeptidase (Cys-Gly), EC 3.4.11.1, 3.4.11.2, 3.4.11.23, 3.4.13.-, 3.4.13.18
   L-cysteinylglycine + H2O → L-cysteine + Glycine  (cytosol)
   Genes: SEEE2625_RS30355 or SEEE2625_RS35525 or SEEE2625_RS28365 or SEEE2625_RS28620 or SEEE2625_RS33280 or SEEE2625_RS30085

4. Gamma-Glutamylcysteine Synthetase, EC 6.3.2.2
   ATP + L-cysteine + L-glutamate → ADP + gamma-L-Glutamyl-L-cysteine + H+ + phosphate  (cytosol)
   Genes: SEEE2625_RS45365

5. Glutathione Synthetase, EC 6.3.2.3
   ATP + gamma-L-Glutamyl-L-cysteine + Glycine → ADP + Reduced glutathione + H+ + phosphate  (cytosol)
   Genes: SEEE2625_RS43080

6. Glutathione Peroxidase, EC 1.11.1.9
   2 Reduced glutathione + Hydrogen peroxide → Oxidized glutathione + 2 H2O  (cytosol)
   Genes: SEEE2625_RS42315

7. glutathione disulfide reductase, EC 1.8.1.7
   2 Reduced glutathione + NADP+ ⇌ Oxidized glutathione + H+ + NADPH  (cytosol)
   Genes: SEEE2625_RS32060

8. Gamma-glutamyltransferase, EC 2.3.2.2
   L-cysteinylglycine + L-glutamate → Reduced glutathione + H2O  (cytosol)
   Genes: SEEE2625_RS31840

Genes: SEEE2625_RS31840, SEEE2625_RS30355, SEEE2625_RS35525, SEEE2625_RS28365, SEEE2625_RS28620, SEEE2625_RS33280, SEEE2625_RS30085, SEEE2625_RS45365, SEEE2625_RS42315, SEEE2625_RS32060, SEEE2625_RS43080

Subsystem: Glutathione metabolism